A KEGG organism pathway
Organism: Wolbachia endosymbiont of Drosophila ananassae (Prokaryotes > Bacteria > Alphaproteobacteria > Wolbachia)
Derived from the reference map by orthology, which does not show that the pathway is active here.

## Reactions
* [Dihydrolipoyllysine-residue succinyltransferase] S-glutaryldihydrolipoyllysine => Glutaryl-CoA. Glutaryl-CoA + Enzyme N6-(dihydrolipoyl)lysine <=> CoA + [Dihydrolipoyllysine-residue succinyltransferase] S-glutaryldihydrolipoyllysine (R02571, EC 2.3.1.61). Catalysed by 2-oxoglutarate dehydrogenase E2 component (dihydrolipoamide succinyltransferase): sucB (EA652_0357).
* Enzyme N6-(dihydrolipoyl)lysine => Enzyme N6-(lipoyl)lysine. Enzyme N6-(dihydrolipoyl)lysine + NAD+ <=> Enzyme N6-(lipoyl)lysine + NADH + H+ (R07618, EC 1.8.1.4). Catalysed by dihydrolipoyl dehydrogenase: EA652_0484, EA652_0716.

This pathway is Lysine degradation - Wolbachia endosymbiont of Drosophila ananassae.
KEGG pathway wea00310
Class: Metabolism > Amino acid metabolism
